One subsystem of KBase model GCF_000661895.1, a genome-scale metabolic model of Rubrobacter radiotolerans: 31 reactions and 25 genes.
The model file names no subsystems; reactions are grouped by the subsystem or pathway that their identifiers have in BiGG, VMH, KEGG or MetaCyc, so a group may be only a fragment of its pathway.

- ATP + dCDP ⇌ ADP + dCTP in the cytosol. ATP:dCDP phosphotransferase (EC 2.7.4.6), encoded by RRADSPS_RS07745. KEGG R02326.
- H2O + H+ + dCMP → NH3 + dUMP in the cytosol. dCMP aminohydrolase (EC 3.5.4.12), encoded by RRADSPS_RS08005. KEGG R01663.
- ATP + Deoxyuridine ⇌ ADP + H+ + dUMP in the cytosol. ATP:deoxyuridine 5'-phosphotransferase (EC 2.7.1.21), encoded by RRADSPS_RS11370. KEGG R02099.
- H2O + dUMP → Phosphate + Deoxyuridine in the cytosol. 2'-Deoxyuridine 5'-monophosphate phosphohydrolase (EC 3.1.3.5), encoded by RRADSPS_RS02480. KEGG R02102.
- Phosphate + Deoxyuridine ⇌ Uracil + deoxyribose-1-phosphate in the cytosol. deoxyuridine:orthophosphate 2-deoxy-D-ribosyltransferase (EC 2.4.2.1, 2.4.2.23, 2.4.2.3), encoded by RRADSPS_RS11335 or RRADSPS_RS11330. KEGG R02484.
- Uracil + ribose-5-phosphate → H2O + Pseudouridine 5'-phosphate in the cytosol. uracil hydro-lyase (adding D-ribose 5-phosphate;pseudouridine-5'-phosphate-forming) (EC 3.2.-.-, 4.2.1.70), encoded by (RRADSPS_RS07130 and RRADSPS_RS09630) or (RRADSPS_RS07470 and RRADSPS_RS07270). KEGG R01055.
- PPi + H+ + UMP ⇌ Uracil + PRPP in the cytosol. UMP:diphosphate phospho-alpha-D-ribosyltransferase (EC 2.4.2.9), encoded by RRADSPS_RS08010 and RRADSPS_RS07465. KEGG R00966.
- Phosphate + Uridine ⇌ Uracil + Ribose 1-phosphate in the cytosol. Uridine:phosphate alpha-D-ribosyltransferase (EC 2.4.2.2, 2.4.2.3), encoded by RRADSPS_RS11330. KEGG R01876.
- Phosphate + Cytidine ⇌ Cytosine + Ribose 1-phosphate in the cytosol. Cytidine:orthophosphate alpha-D-ribosyltransferase (EC 2.4.2.2), encoded by RRADSPS_RS11330. KEGG R02296.
- PRPP + Orotate → PPi + H+ + Orotidylic acid in the cytosol. Orotidine-5'-phosphate:diphosphate phospho-alpha-D-ribosyl-transferase (EC 2.4.2.10), encoded by RRADSPS_RS02530. KEGG R01870.
- H+ + Orotidylic acid → CO2 + UMP in the cytosol. orotidine-5'-phosphate carboxy-lyase (UMP-forming) (EC 4.1.1.23), encoded by RRADSPS_RS02540. KEGG R00965.
- ATP + H+ + UMP → ADP + UDP in the cytosol. ATP:UMP phosphotransferase (EC 2.7.4.14, 2.7.4.22, 2.7.4.4), no gene assigned. KEGG R00158.
- 5-10-Methylenetetrahydrofolate + dUMP → dTMP + Dihydrofolate in the cytosol. 5,10-Methylenetetrahydrofolate:dUMP C-methyltransferase (EC 2.1.1.45), no gene assigned. KEGG R02101.
- ATP + Thymidine ⇌ ADP + H+ + dTMP in the cytosol. ATP:thymidine 5'-phosphotransferase (EC 2.7.1.21), encoded by RRADSPS_RS11370. KEGG R01567.
- ATP + H+ + dTMP ⇌ ADP + dTDP in the cytosol. ATP:dTMP phosphotransferase (EC 2.7.4.12, 2.7.4.13, 2.7.4.9), encoded by RRADSPS_RS08780. KEGG R02094.
- ATP + dTDP ⇌ ADP + TTP in the cytosol. ATP:dTDP phosphotransferase (EC 2.7.4.6), encoded by RRADSPS_RS07745. KEGG R02093.
- H2O + S-Dihydroorotate ⇌ H+ + N-Carbamoyl-L-aspartate in the cytosol. (S)-Dihydroorotate amidohydrolase (EC 3.5.2.3), encoded by RRADSPS_RS07455. KEGG R01993.
- ATP + dUDP ⇌ ADP + dUTP in the cytosol. ATP:dUDP phosphotransferase (EC 2.7.4.6), encoded by RRADSPS_RS07745. KEGG R02331.
- H2O + dUTP → PPi + 2 H+ + dUMP in the cytosol. dUTP nucleotidohydrolase (EC 3.6.1.19, 3.6.1.23), encoded by RRADSPS_RS01895. KEGG R02100.
- H2O + 2 ATP + L-Glutamine + H2CO3 → 2 ADP + Phosphate + L-Glutamate + 2 H+ + Carbamoylphosphate in the cytosol. hydrogen-carbonate:L-glutamine amido-ligase (ADP-forming, carbamate-phosphorylating) (EC 6.3.5.5), encoded by RRADSPS_RS07450 and RRADSPS_RS07445. KEGG R00575.
- L-Aspartate + Carbamoylphosphate → Phosphate + H+ + N-Carbamoyl-L-aspartate in the cytosol. Carbamoyl-phosphate:L-aspartate carbamoyltransferase (EC 2.1.3.2), encoded by RRADSPS_RS07460. KEGG R01397.
- H2O + H+ + Deoxycytidine → NH3 + Deoxyuridine in the cytosol. Deoxycytidine aminohydrolase (EC 3.5.4.14, 3.5.4.5), encoded by RRADSPS_RS07605. KEGG R02485.
- H2O + Hydrouracil → H+ + 3-Ureidopropanoate in the cytosol. 5,6-Dihydrouracil amidohydrolase (EC 3.5.2.2), encoded by RRADSPS_RS00345. KEGG R02269.
- H2O + H+ + Cytidine → NH3 + Uridine in the cytosol. Cytidine aminohydrolase (EC 3.5.4.5), encoded by RRADSPS_RS07605. KEGG R01878.
- ATP + CDP ⇌ ADP + CTP in the cytosol. ATP:CDP phosphotransferase (EC 2.7.4.6), encoded by RRADSPS_RS07745. KEGG R00570.
- ATP + NH3 + UTP ⇌ ADP + Phosphate + CTP + 2 H+ in the cytosol. UTP:ammonia ligase(ADP-forming) (EC 6.3.4.2), encoded by RRADSPS_RS07295. KEGG R00571.
- CTP + trdrd → H2O + dCTP + trdox in the cytosol. 2'-Deoxyuridine 5'-triphosphate:oxydized-thioredoxin 2'-oxidoreductase (EC 1.17.4.2), no gene assigned. KEGG R02022.
- NADPH + H+ + trdox ⇌ NADP + trdrd in the cytosol. NADPH:oxidized-thioredoxin oxidoreductase (EC 1.6.4.5, 1.8.1.9), encoded by RRADSPS_RS00380 and RRADSPS_RS15130. KEGG R02016.
- H2O + Dihydrothymine → H+ + 3-Ureidoisobutyrate in the cytosol. 5,6-Dihydrothymine amidohydrolase (EC 3.5.2.2), encoded by RRADSPS_RS00345. KEGG R03055.
- ATP + UDP ⇌ ADP + UTP in the cytosol. ATP:UDP phosphotransferase (EC 2.7.4.6), encoded by RRADSPS_RS07745. KEGG R00156.
- H2O + ATP + L-Glutamine + UTP → ADP + Phosphate + L-Glutamate + CTP + 2 H+ in the cytosol. UTP:L-glutamine amido-ligase (ADP-forming) (EC 6.3.4.2), encoded by RRADSPS_RS07295. KEGG R00573.

Genes: RRADSPS_RS07745, RRADSPS_RS02540, RRADSPS_RS08005, RRADSPS_RS02530, RRADSPS_RS07455, RRADSPS_RS11370, RRADSPS_RS07130, RRADSPS_RS09630, RRADSPS_RS07470, RRADSPS_RS07270, RRADSPS_RS08010, RRADSPS_RS07465, RRADSPS_RS07295, RRADSPS_RS07460, RRADSPS_RS07450, RRADSPS_RS07445, RRADSPS_RS11330, RRADSPS_RS07605, RRADSPS_RS00345, RRADSPS_RS02480, RRADSPS_RS11335, RRADSPS_RS01895, RRADSPS_RS08780, RRADSPS_RS00380, RRADSPS_RS15130

Subsystem: Pyrimidine metabolism